AGORA2 Aeromonas veronii AMC34, a genome-scale metabolic model of Aeromonas veronii AMC34: subsystems with one or two reactions

Xylene degradation
1. 2-Methylbenzaldehyde: NADP+ Oxidoreductase
   2-Methylbenzaldehyde + H2O + NADP+ ⇌ 2-Methylbenzoic acid + 2 H+ + NADPH  (cytosol)
   Genes: WP_005340967.1

Carbon fixation pathways in prokaryotes
1. 3-Hydroxypropionyl-CoA hydro-lyase
   3-hydroxypropanoyl-CoA(4-) ⇌ H2O + acryloyl-CoA(4-)  (cytosol)
   Genes: (HMPREF1168_RS07280 or WP_005345099.1 or WP_005343187.1 or HMPREF1168_RS13730 or HMPREF1168_RS13220 or HMPREF1168_RS04725 or HMPREF1168_RS13150 or FOB40_RS05200) or (HMPREF1168_RS05295 or WP_005342658.1)

Ether lipid metabolism
1. Acyl-CoA:1-O-alk-1-enyl-glycero-3-phosphocholine 2-O-acyltransferase
   Acyl coenzyme A + 1-Alkenylglycerophosphocholine ⇌ Choline plasmalogen + CoA + H+  (cytosol)
   Genes: FOB40_RS14290

Benzoate degradation
1. 1,2-dihydrodihydroxybenzoate dehydrogenase, EC 1.3.1.25
   cis-1,2-dihydroxycyclohexa-3,5-diene-1-carboxylate + NAD+ → Catechol + CO2 + H+ + NADH  (cytosol)
   Genes: WP_005344468.1
2. 3-oxoadipate enol-lactone hydrolase, EC 3.1.1.24
   5-Oxo-4,5-dihydrofuran-2-acetate + H2O → 3-Oxoadipate + H+  (cytosol)
   Genes: HMPREF1168_RS12075 or HMPREF1168_RS10370

C5-branched dibasic acid metabolism
1. (3S)-citryl-CoA oxaloacetate-lyase (acetyl-CoA-forming)
   (3S)-Citryl-CoA ⇌ Acetyl-CoA + H+ + Oxaloacetate  (cytosol)
   Genes: WP_005345541.1 or HMPREF1168_RS14290

Diphthamide synthesis
1. Diphthine:ammonia ligase (ADP-forming)
   ATP + Ammonium + Peptide diphthine ⇌ ADP + H+ + Peptide diphthamide + phosphate  (cytosol)
   Genes: WP_005341337.1

Polyketide sugar unit biosynthesis
1. CDP-4-dehydro-3,6-dideoxy-D-glucose:NAD+ 3-oxydoreductase
   CDP-4-dehydro-3-6-dideoxy-D-glucose + H2O + NAD+ ⇌ CDP-4-dehydro-6-deoxy-D-glucose + H+ + NADH  (cytosol)
   Genes: WP_005345665.1
2. CDP-4-dehydro-3,6-dideoxy-D-glucose:NADP+ 3-oxydoreductase
   CDP-4-dehydro-3-6-dideoxy-D-glucose + H2O + NADP+ ⇌ CDP-4-dehydro-6-deoxy-D-glucose + H+ + NADPH  (cytosol)
   Genes: WP_005345665.1

Nicotine degradation
1. 2,3-Dimethylmalate pyruvate-lyase
   2,3-Dimethylmalate ⇌ Propionate + Pyruvate  (cytosol)
   Genes: WP_005354934.1
2. Methylitaconate delta2-delta3-isomerase
   Methylitaconate ⇌ 2,3-Dimethylmaleate  (cytosol)
   Genes: WP_041234335.1

Heparan sulfate degradation
1. B-galactosidase (Lactulose)
   H2O + Lactulose → D-Fructose + D-Galactose  (cytosol)
   Genes: 1073383.3.1020_12.peg

tRNA Charging
1. glutamyl-tRNA reductase, EC 1.2.1.70
   L-Glutamyl-tRNA(Glu) + H+ + NADPH → L-Glutamate 1-semialdehyde + NADP+ + tRNA (Glu)  (cytosol)
   Genes: WP_005343850.1 or HMPREF1168_RS09445
2. Glutamyl-tRNA synthetase, EC 6.1.1.17
   ATP + L-glutamate + tRNA (Glu) → AMP + L-Glutamyl-tRNA(Glu) + Diphosphate  (cytosol)
   Genes: HMPREF1168_RS00255

Tetrahydrobiopterin metabolism
1. GTP Cyclohydrolase I, EC 3.5.4.16
   GTP + H2O → 7,8-dihydroneopterin 3-triphosphate(4-) + Formate + H+  (cytosol)
   Genes: 1073383.3.2079_1.peg
2. Tetrahydrobiopterin-4A-Carbinolamine Dehydratase
   4a-hydroxytetrahydrobiopterin → 6,7-dihydrobiopterin + H2O  (cytosol)
   Genes: HMPREF1168_RS15675

Glycosphingolipid metabolism
1. Beta-Galactosidase, EC 3.2.1.23
   gibberellin A1(1-) + H2O → GA2 + D-Galactose  (cytosol)
   Genes: HMPREF1168_RS05040

Arachidonic acid metabolism
1. Glutathione Peroxidase, EC 1.11.1.9
   5(S)-HPETE(1-) + 2 Reduced glutathione → 5(S)-HETE + Oxidized glutathione + H2O  (cytosol)
   Genes: WP_005347440.1 or HMPREF1168_RS01480 or WP_005341435.1 or WP_005344992.1 or HMPREF1168_RS12800

Biosynthesis of siderophore group nonribosomal peptides
1. isochorismatase, EC 3.3.2.1
   H2O + Isochorismate → 2,3-Dihydro-2,3-dihydroxybenzoate + Pyruvate  (cytosol)
   Genes: WP_005348040.1 or HMPREF1168_RS20215 or WP_005348211.1 or WP_005344467.1 or HMPREF1168_RS19830

Histone phosphorylation
1. [Protein]-L-serine epimerase
   Protein serine ⇌ [Protein]-D-serine  (cytosol)
   Genes: WP_041234370.1 or HMPREF1168_RS03635
2. ATP:protein-L-histidine N(pi)-phosphotransferase
   ATP + Protein histidine → ADP + H+ + Protein N-pros-phosphohistidine  (cytosol)
   Genes: HMPREF1168_RS09975 or HMPREF1168_RS00620 or WP_005343348.1 or HMPREF1168_RS07940 or WP_005341129.1

Limonene and pinene degradation
1. cis-2-Methyl-5-isopropylhexa-2,5-dienal dehydrogenase
   cis-2-Methyl-5-isopropylhexa-2,5-dienal + H2O + NAD+ ⇌ cis-2-Methyl-5-isopropylhexa-2,5-dienoic acid + 2 H+ + NADH  (cytosol)
   Genes: WP_005344937.1 or HMPREF1168_RS13585 or WP_005345266.1 or HMPREF1168_RS12715
2. trans-2-Methyl-5-isopropylhexa-2,5-dienal dehydrogenase
   H2O + NAD+ + trans-2-Methyl-5-isopropylhexa-2,5-dienal ⇌ 2 H+ + NADH + trans-2-Methyl-5-isopropylhexa-2,5-dienoic acid  (cytosol)
   Genes: HMPREF1168_RS12715 or WP_005345266.1 or HMPREF1168_RS13585 or WP_005344937.1

Naphthalene degradation
1. Spore photoproduct lyase (EC 4.1.99.-)
   2-Methylnaphthalene + Fumarate → Naphthyl-2-methyl-succinic acid  (cytosol)
   Genes: WP_005344189.1 or WP_005343511.1

D-Arginine and D-ornithine metabolism
1. Ornithine racemase
   Ornithine ⇌ D-ornithinium(1+)  (cytosol)
   Genes: HMPREF1168_RS04725 or HMPREF1168_RS13730

Oxalate metabolism
1. Oxalate:CoA ligase (AMP-forming), EC 6.2.1.8
   ATP + CoA + H+ + oxalate(2-) ⇌ AMP + oxalyl-CoA + Diphosphate  (cytosol)
   Genes: HMPREF1168_RS16450

Cyanoamino acid metabolism
1. (Z)-phenylacetaldehyde-oxime hydro-lyase
   (Z)-Phenylacetaldehyde oxime ⇌ Benzyl cyanide + H2O  (cytosol)
   Genes: WP_005348238.1 or WP_005347154.1 or HMPREF1168_RS20265 or HMPREF1168_RS17675

CoA catabolism
1. (R)-Pantetheine Amidohydrolase, EC 3.5.1.92
   H2O + pantetheine → cysteaminium + (R)-Pantothenate  (cytosol)
   Genes: HMPREF1168_RS18100 or WP_005347282.1
2. ATP:Pantothenate 4-Phosphotransferase, EC 2.7.1.33
   N-[(R)-pantothenoyl]-L-cysteinate + ATP ⇌ N-((R)-4-Phosphopantothenoyl)-L-cysteine + ADP + H+  (cytosol)
   Genes: HMPREF1168_RS02695

Oxidative phosphorylation
1. Inorganic Diphosphatase, EC 3.6.1.1
   H2O + Diphosphate → H+ + 2 phosphate  (cytosol)
   Genes: HMPREF1168_RS10770 or (HMPREF1168_RS07640 or ppa)

Lipoate metabolism
1. RE1944, EC 2.3.1.65
   ATP + Lipoate ⇌ lipoyl-AMP(1-) + Diphosphate  (cytosol)
   Genes: HMPREF1168_RS09675 or HMPREF1168_RS10900

Phosphatidylinositol phosphate metabolism
1. RE3270C
   H2O + 1-phosphatidyl-1D-myo-inositol 3-phosphate(3-) ⇌ 1-phosphatidyl-1D-myo-inositol(1-) + phosphate  (cytosol)
   Genes: WP_005345807.1

Isoquinoline alkaloid biosynthesis
1. (R)-reticuline:NADP+ oxidoreductase
   1,2-Dehydroreticulinium + NADPH ⇌ NADP+ + (R)-Reticuline  (cytosol)
   Genes: HMPREF1168_RS00660
2. S-Adenosyl-L-methionine:unsaturated-phospholipid methyltransferase
   S-Adenosyl-L-methionine + Phospholipid olefinic fatty acid ⇌ S-Adenosyl-L-homocysteine + H+ + Phospholipid methylene fatty acid  (cytosol)
   Genes: HMPREF1168_RS04475

Carbon fixation in photosynthetic organisms
1. Sedoheptulose 1,7-bisphosphate 1-phosphohydrolase
   H2O + Sedoheptulose 1,7-bisphosphate → phosphate + Sedoheptulose 7-phosphate  (cytosol)
   Genes: HMPREF1168_RS14495

Bile acid synthesis
1. Alcohol Dehydrogenase Bile Acid Biosynthesis
   NAD+ + 5beta-cholestane-3alpha,7alpha,26-triol ⇌ H+ + NADH + 3alpha,7alpha-dihydroxy-5beta-cholestan-26-al  (cytosol)
   Genes: WP_005344335.1 or WP_005347214.1 or HMPREF1168_RS17720 or HMPREF1168_RS17920 or WP_005344772.1 or WP_005347225.1 or HMPREF1168_RS10920